# beta-Alanine metabolism - Staphylococcus aureus 502A
KEGG pathway saud00410
Organism: Staphylococcus aureus 502A (Prokaryotes > Bacteria > Bacilli > Staphylococcus)
Derived from the reference map by orthology, which does not show that the pathway is active here.
Class: Metabolism > Metabolism of other amino acids

Reactions:
- beta-Alanine <=> 3-Oxopropanoate. beta-Alanine + 2-Oxoglutarate <=> 3-Oxopropanoate + L-Glutamate (R00908, EC 2.6.1.19). Catalysed by 4-aminobutyrate aminotransferase: CH52_05985.
- beta-Alanine => Pantothenate. ATP + (R)-Pantoate + beta-Alanine <=> AMP + Diphosphate + Pantothenate (R02473, EC 6.3.2.1). Catalysed by pantoate--beta-alanine ligase: CH52_06015.
- L-Aspartate => beta-Alanine. L-Aspartate <=> beta-Alanine + CO2 (R00489, EC 4.1.1.11). Catalysed by aspartate 1-decarboxylase: CH52_06020.
- 3-Aminopropanal => beta-Alanine. 3-Aminopropanal + NAD+ + H2O <=> beta-Alanine + NADH + H+ (R00904, EC 1.2.1.3). Catalysed by aldehyde dehydrogenase (NAD+): CH52_04890, CH52_08350.
- 4-Aminobutyraldehyde => 4-Aminobutanoate. 4-Aminobutyraldehyde + NAD+ + H2O <=> 4-Aminobutanoate + NADH + H+ (R02549, EC 1.2.1.3). Catalysed by aldehyde dehydrogenase (NAD+): CH52_04890, CH52_08350.
